5-aminoimidazole ribonucleotide biosynthesis II in an organism or community that the file does not name
Subsystem of filtered-Reactions.tbl (DriesClose/Validation-PaRMMoSaHN), a genome-scale metabolic model of an organism or community that the file does not name. It holds 4 reactions and 4 genes.

1. 5-phosphoribosylamine:diphosphate phospho-alpha-D-ribosyltransferase (glutamate-amidating), EC 2.4.2.14
   H2O + L-Glutamine + PRPP -> PPi + H+ + L-Glutamate + 5-Phosphoribosylamine  (cytosol)
   Genes: HFBJIN_05725
   KEGG R01072; MetaNetX MNXR100287

2. 5-Phospho-D-ribosylamine:glycine ligase (ADP-forming), EC 6.3.4.13, 6.3.1.3
   ATP + Glycine + 5-Phosphoribosylamine -> Phosphate + H+ + ADP + GAR  (cytosol)
   Genes: HFBJIN_05745
   KEGG R04144; MetaNetX MNXR103139

3. 5'-Phosphoribosylformylglycinamide:L-glutamine amido-ligase (ADP-forming), EC 6.3.5.3
   H2O + ATP + L-Glutamine + N-Formyl-GAR -> Phosphate + H+ + ADP + L-Glutamate + 5'-Phosphoribosylformylglycinamidine  (cytosol)
   Genes: HFBJIN_05710
   MetaNetX MNXR108904

4. 2-(Formamido)-N1-(5-phosphoribosyl)acetamidine cyclo-ligase (ADP-forming), EC 6.3.3.1
   ATP + 5'-Phosphoribosylformylglycinamidine -> Phosphate + H+ + ADP + AIR  (cytosol)
   Genes: HFBJIN_05730
   MetaNetX MNXR108734